# Cobalamin transport and metabolism - Mycolicibacterium neoaurum VKM Ac-1815D
KEGG pathway mne04980
Organism: Mycolicibacterium neoaurum VKM Ac-1815D (Prokaryotes > Bacteria > Actinomycetota > Mycolicibacterium)
Genes are placed on KEGG's reference pathway by orthology. The organism may not use every step.
Class: Organismal Systems > Digestive system

[Interactions and regulation (reference wiring, genes placed by orthology)]
D174_07205 [MMAB]/D174_20165 [MMAB] activates Cob(II)alamin by binding.
Cobamide coenzyme activates D174_13520 [MUT]/D174_13525 [MUT].
Cobamide coenzyme binds D174_13530 [MMAA].
D174_13530 [MMAA] binds D174_13520 [MUT]/D174_13525 [MUT].

[Genes]
D174_07205: Cob(I)yrinic acid a,c-diamide adenosyltransferase [K00798; EC 2.5.1.17]
D174_20165: Cob(I)yrinic acid a,c-diamide adenosyltransferase [K00798; EC 2.5.1.17]
D174_13530: protein kinase [K07588; EC 3.6.5.-]
D174_13520: methylmalonyl-CoA mutase [K01847; EC 5.4.99.2]
D174_13525: methylmalonyl-CoA mutase [K01847; EC 5.4.99.2]
D174_14125: methionine synthase [K00548; EC 2.1.1.13]
